One subsystem of filtered-Reactions.tbl (DriesClose/Validation-PaRMMoSaHN), a genome-scale metabolic model of an organism or community that the file does not name: 4 reactions and 1 gene.

- S-Adenosyl-L-methionine + 2-Hexaprenyl-6-methoxy-1,4-benzoquinone => H+ + S-Adenosyl-homocysteine + 2-Hexaprenyl-3-methyl-6-methoxy-1,4-benzoquinone in the cytosol. rxn03391 (EC 2.1.1.201), encoded by EABAIN_09005.
- S-Adenosyl-L-methionine + 2-Octaprenyl-6-methoxy-1,4-benzoquinone => H+ + S-Adenosyl-homocysteine + 2-Octaprenyl-3-methyl-6-methoxy-1,4-benzoquinone in the cytosol. rxn03397_c0 (EC 2.1.1.201), encoded by EABAIN_09005.
- S-Adenosyl-L-methionine + 2-Octaprenyl-6-methoxy-1,4-benzoquinol => H+ + S-Adenosyl-homocysteine + 2-Octaprenyl3-methyl-6-methoxy- 1,4-benzoquinol in the cytosol. 2-Octaprenyl-6-methoxy-benzoquinol methylase (EC 2.1.1.201), encoded by EABAIN_09005.
- S-Adenosyl-L-methionine + 2-Polyprenyl-6-methoxy-1,4-benzoquinone => H+ + S-Adenosyl-homocysteine + 2-Polyprenyl-3-methyl-6-methoxy-1,4-benzoquinone in the cytosol. R08774 (EC 2.1.1.201), encoded by EABAIN_09005.

Subsystem: ubiquinol-10 biosynthesis (prokaryotic)